AGORA2 Enterococcus raffinosus NBRC 100492: Purine catabolism
Organism: Enterococcus raffinosus NBRC 100492
8 reactions and 12 genes.

reaction | equation | compartment | EC | gene rule | PMID
5aizc decarboxylase | 5-amino-1-(5-phospho-D-ribosyl)imidazole-4-carboxylate + H+ → 5-amino-1-(5-phospho-D-ribosyl)imidazole + CO2 | cytosol | 4.1.1.21 | (ER1_RS12470 and ER1_RS12465) or ER1_RS12470 or ER1_RS12465 | -
adenosine hydrolase | Adenosine + H2O → Adenine + D-ribose | cytosol | 3.2.2.8 | ER1_RS18435 or ER1_RS18095 or ER1_RS04005 or ER1_RS03770 or ER1_RS07645 | -
Purine-Nucleoside Phosphorylase (Deoxyadenosine) | 2-deoxyadenosine + phosphate ⇌ 2-Deoxy-D-ribose 1-phosphate + Adenine | cytosol | 2.4.2.1 | ER1_RS06205 or ER1_RS16295 or ER1_RS06200 | -
Purine-Nucleoside Phosphorylase (Deoxyguanosine) | Deoxyguanosine + phosphate ⇌ 2-Deoxy-D-ribose 1-phosphate + Guanine | cytosol | 2.4.2.1, 2.4.2.4 | ER1_RS06205 or ER1_RS06200 or ER1_RS16295 | -
Purine-Nucleoside Phosphorylase (Deoxyinosine) | Deoxyinosine + phosphate ⇌ 2-Deoxy-D-ribose 1-phosphate + Hypoxanthine | cytosol | 2.4.2.1, 2.4.2.4 | ER1_RS06200 or ER1_RS16295 or ER1_RS06205 | -
Purine-Nucleoside Phosphorylase (Inosine) | Inosine + phosphate ⇌ Hypoxanthine + alpha-D-Ribose 1-phosphate | cytosol | 2.4.2.1, 2.4.2.15 | ER1_RS06205 or ER1_RS06200 or ER1_RS16295 | -
Purine-Nucleoside Phosphorylase (Guanosine) | Guanosine + phosphate ⇌ Guanine + alpha-D-Ribose 1-phosphate | cytosol | 2.4.2.1, 2.4.2.15 | ER1_RS06205 or ER1_RS06200 or ER1_RS16295 | -
Xanthine phosphoribosyltransferase, reversible | Diphosphate + Xanthosine 5-phosphate ⇌ 5-Phospho-alpha-D-ribose 1-diphosphate + Xanthine | cytosol | 2.4.2.22, 2.4.2.8 | ER1_RS05755 or ER1_RS12455 | -